One subsystem of Genome-scale model of Yarrowia lipolytica W29 (Ampholyt/ppa-yli-comparison), a genome-scale metabolic model of Yarrowia lipolytica: 4 reactions.

1. phosphatidate transport, ER membrane-mitochondrial membrane
   phosphatidate [ER-membrane] ⇌ phosphatidate [mitochondrial-membrane]

2. phosphatidyl-L-serine transport, ER membrane-mitochondrial membrane
   phosphatidyl-L-serine_C8H11NO10PR2 [ER-membrane] ⇌ phosphatidyl-L-serine_C8H11NO10PR2 [mitochondrial-membrane]

3. phosphatidylethanolamine transport, mitochondrial membrane-ER membrane
   phosphatidylethanolamine_C7H12NO8PR2 [mitochondrial-membrane] ⇌ phosphatidylethanolamine_C7H12NO8PR2 [ER-membrane]

4. phosphatidylcholine transport, ER membrane-mitochondrial membrane
   phosphatidylcholine_C10H18NO8PR2 [ER-membrane] ⇌ phosphatidylcholine_C10H18NO8PR2 [mitochondrial-membrane]

Subsystem: Transport, ER membrane to mitochondrial membrane